Histidine metabolism in Escherichia coli (strain K12 / W3110 / ATCC 27325 / DSM 5911)
Subsystem of Path2Models BMID000000140427, a genome-scale metabolic model of Escherichia coli (strain K12 / W3110 / ATCC 27325 / DSM 5911). It holds 10 reactions and 8 genes.
The model assigns no subsystems; reactions are grouped by the KEGG pathway of their KEGG reaction, so a group may be only a fragment of its pathway. Arrows are two-way because the pipeline did not curate directions.

1. 1-(5-phospho-D-ribosyl)-ATP:diphosphate phospho-alpha-D-ribosyl-transferase (MNXR55088_i), EC 2.4.2.17
   ATP + 5-phosphoribosyl diphosphate ⇌ diphosphate(3-) + 1-(5-phospho-D-ribosyl)-ATP  (intracellular)
   Genes: Y75_p1982
   KEGG R01071

2. Phosphoribosyl-ATP pyrophosphohydrolase (MNXR4426_i), EC 3.6.1.31
   H(+) + diphosphate(3-) + 1-(5-phosphoribosyl)-5'-AMP ⇌ 1-(5-phospho-D-ribosyl)-ATP + H2O  (intracellular)
   Genes: Y75_p1989
   KEGG R04035

3. 5-Amino-2-oxopentanoate:2-oxoglutarate aminotransferase (MNXR31722_i), EC 2.6.1.9
   3-(imidazol-4-yl)-2-oxopropyl phosphate(2-) + L-glutamate ⇌ L-histidinol phosphate(1-) + 2-oxoglutarate  (intracellular)
   Genes: Y75_p1984
   KEGG R03243

4. L-Histidinol-phosphate phosphohydrolase (MNXR2969_i), EC 3.1.3.15
   L-histidinol(1+) + phosphate ⇌ L-histidinol phosphate(1-) + H2O  (intracellular)
   Genes: Y75_p1985
   KEGG R03013

5. D-erythro-1-(Imidazol-4-yl)glycerol 3-phosphate hydro-lyase (MNXR3090_i), EC 4.2.1.19
   3-(imidazol-4-yl)-2-oxopropyl phosphate(2-) + H2O ⇌ D-erythro-1-(imidazol-4-yl)glycerol 3-phosphate(2-)  (intracellular)
   Genes: Y75_p1985
   KEGG R03457

6. R04558 (MNXR31741_i), EC 2.4.2.-, 4.1.3.-
   H(+) + D-erythro-1-(imidazol-4-yl)glycerol 3-phosphate(2-) + 5-amino-1-(5-phospho-D-ribosyl)imidazole-4-carboxamide(2-) + L-glutamate ⇌ 5-[(5-phospho-1-deoxy-D-ribulos-1-ylimino)methylamino]-1-(5-phospho-D-ribosyl)imidazole-4-carboxamide + L-glutamine zwitterion  (intracellular)
   Genes: Y75_p1988 or Y75_p1986
   KEGG R04558

7. N-(5'-Phospho-D-ribosylformimino)-5-amino-1- (5''-phospho-D-ribosyl)-4-imidazolecarboxamide ketol-isomerase (MNXR4439_i), EC 5.3.1.16
   1-(5-phospho-D-ribosyl)-5-[(5-phospho-D-ribosylamino)methylideneamino]imidazole-4-carboxamide(4-) ⇌ 5-[(5-phospho-1-deoxy-D-ribulos-1-ylimino)methylamino]-1-(5-phospho-D-ribosyl)imidazole-4-carboxamide  (intracellular)
   Genes: Y75_p1987
   KEGG R04640

8. 1-(5-phospho-D-ribosyl)-AMP 1,6-hydrolase (MNXR4424_i), EC 3.5.4.19
   1-(5-phospho-D-ribosyl)-5-[(5-phospho-D-ribosylamino)methylideneamino]imidazole-4-carboxamide(4-) ⇌ 1-(5-phosphoribosyl)-5'-AMP + H2O  (intracellular)
   Genes: Y75_p1989
   KEGG R04037

9. L-histidinal:NAD+ oxidoreductase (MNXR59227_i), EC 1.1.1.23
   H2O + L-histidinal + NAD(+) ⇌ 2 H(+) + NADH(2-) + L-histidine zwitterion  (intracellular)
   Genes: Y75_p1983
   KEGG R01163

10. L-Histidinol:NAD+ oxidoreductase (MNXR58251_i), EC 1.1.1.23
   H(+) + NADH(2-) + L-histidinal ⇌ L-histidinol(1+) + NAD(+)  (intracellular)
   Genes: Y75_p1983
   KEGG R03012